CH8-bin.7 (IdunBurgos/Enrichment_cultures_GEM_analysis): Starch and sucrose metabolism
Organism: an organism or community that the file does not name
8 reactions and 8 genes.
The model file names no subsystems; reactions are grouped by the subsystem or pathway that their identifiers have in BiGG, VMH, KEGG or MetaCyc, so a group may be only a fragment of its pathway.

1. Beta-glucosidase, EC 3.2.1.21, 3.2.1.74
   Cellobiose + H2O → 2 D-Glucose  (cytosol)
   Genes: gene114 or gene221

2. Glycogen synthase  ADPGlc   4 units
   4 ADPglucose → 4 ADP + Glycogen 4 units linear glucan + 4 H+  (cytosol)

3. 1 4 alpha glucan branching enzyme  glyg4n   bglyg4n
   Glycogen 4 units linear glucan → Branching glycogen 4 units  (cytosol)
   Genes: gene952

4. Glycogen phosphorylase  4 units
   Branching glycogen 4 units + 4 Phosphate → 4 D-Glucose 1-phosphate  (cytosol)

5. Glycogen debranching enzyme  bglyg4n   glyg4n
   Branching glycogen 4 units → Glycogen 4 units linear glucan  (cytosol)

6. Alpha glucosidase, EC 3.2.1.20
   H2O + Maltose → 2 D-Glucose  (cytosol)
   Genes: gene154 or gene158 or gene874

7. Maltose phosphorylase, EC 2.4.1.8
   Maltose + Phosphate → Beta D Glucose 1 phosphate + D-Glucose  (cytosol)
   Genes: gene616

8. PGMT_2
   Beta D Glucose 1 phosphate → D-Glucose 6-phosphate  (cytosol)
   Genes: gene618

Genes: gene114, gene221, gene952, gene154, gene158, gene874, gene616, gene618